AGORA2 Lactobacillus plantarum IPLA88: Purine catabolism
Organism: Lactobacillus plantarum IPLA88
10 reactions and 12 genes.
Reactions are grouped by the subsystem they have in other AGORA2 strains.

reaction | equation | compartment | EC | gene rule | PMID
5AIZCDC: 5aizc decarboxylase | 5-amino-1-(5-phospho-D-ribosyl)imidazole-4-carboxylate + H+ → 5-amino-1-(5-phospho-D-ribosyl)imidazole + CO2 | cytoplasm | 4.1.1.21 | (L103_RS10460 and (L103_RS10455 or L103_RS03720)) or L103_RS03720 or L103_RS10455 or L103_RS10460 | -
5HISAH: 5-Hydroxyisourate amidohydrolase | 5-Hydroxyisourate + H2O ⇌ 5-Hydroxy-2-oxo-4-ureido-2,5-dihydro-1H-imidazole-5-carboxylate + H+ | cytoplasm | - | L103_RS09040 or WP_015379700.1 or WP_003645877.1 | -
ADNUC: adenosine hydrolase | Adenosine + H2O → Adenine + D-ribose | cytoplasm | 3.2.2.8 | L103_RS07355 or L103_RS06540 | -
PUNP2: Purine-Nucleoside Phosphorylase (Deoxyadenosine) | 2-deoxyadenosine + phosphate ⇌ 2-Deoxy-D-ribose 1-phosphate + Adenine | cytoplasm | 2.4.2.1 | WP_016511534.1 | -
PUNP4: Purine-Nucleoside Phosphorylase (Deoxyguanosine) | Deoxyguanosine + phosphate ⇌ 2-Deoxy-D-ribose 1-phosphate + Guanine | cytoplasm | 2.4.2.1, 2.4.2.4 | WP_016511534.1 | -
PUNP6: Purine-Nucleoside Phosphorylase (Deoxyinosine) | Deoxyinosine + phosphate ⇌ 2-Deoxy-D-ribose 1-phosphate + Hypoxanthine | cytoplasm | 2.4.2.1, 2.4.2.4 | WP_016511534.1 | -
PUNP5: Purine-Nucleoside Phosphorylase (Inosine) | Inosine + phosphate ⇌ Hypoxanthine + alpha-D-Ribose 1-phosphate | cytoplasm | 2.4.2.1, 2.4.2.15 | WP_016511534.1 | -
PNSDOPRT: Purine nucleoside:orthophosphate ribosyltransferase | Nebularine + phosphate ⇌ Purine + alpha-D-Ribose 1-phosphate | cytoplasm | - | WP_016511534.1 | -
PUNP3: Purine-Nucleoside Phosphorylase (Guanosine) | Guanosine + phosphate ⇌ Guanine + alpha-D-Ribose 1-phosphate | cytoplasm | 2.4.2.1, 2.4.2.15 | WP_016511534.1 | -
XPPT: xanthine phosphoribosyltransferase | 5-Phospho-alpha-D-ribose 1-diphosphate + Xanthine → Diphosphate + Xanthosine 5-phosphate | cytoplasm | 2.4.2.22, 2.4.2.8 | L103_RS09460 or L103_RS03710 or C7M33_RS10985 [WP_003641335.1] | -